# Cardiolipin Biosynthesis CL(8:0/10:0/i-13:0/a-25:0) (SMP0228385)

Organism: Homo sapiens
Category: Metabolite Pathway / Metabolic

## Summary
Cardiolipin (CL) is an important component of the inner mitochondrial membrane where it constitutes about 20% of the total lipid composition. It is essential for the optimal function of numerous enzymes that are involved in mitochondrial energy metabolism (Wikipedia). Cardiolipin biosynthesis occurs mainly in the mitochondria, but there also exists an alternative synthesis route for CDP-diacylglycerol that takes place in the endoplasmic reticulum. This second route may supplement this pathway. All membrane-localized enzymes are coloured dark green in the image. First, dihydroxyacetone phosphate (or glycerone phosphate) from glycolysis is used by the cytosolic enzyme glycerol-3-phosphate dehydrogenase [NAD(+)] to synthesize sn-glycerol 3-phosphate. Second, the mitochondrial outer membrane enzyme glycerol-3-phosphate acyltransferase esterifies an acyl-group to the sn-1 position of sn-glycerol 3-phosphate to form 1-acyl-sn-glycerol 3-phosphate (lysophosphatidic acid or LPA). Third, the enzyme 1-acyl-sn-glycerol-3-phosphate acyltransferase converts LPA into phosphatidic acid (PA or 1,2-diacyl-sn-glycerol 3-phosphate) by esterifying an acyl-group to the sn-2 position of the glycerol backbone. PA is then transferred to the inner mitochondrial membrane to continue cardiolipin synthesis. Fourth, magnesium-dependent phosphatidate cytidylyltransferase catalyzes the conversion of PA into CDP-diacylglycerol. Fifth, CDP-diacylglycerol--glycerol-3-phosphate 3-phosphatidyltransferase synthesizes phosphatidylglycerophosphate (PGP). Sixth, phosphatidylglycerophosphatase and protein-tyrosine phosphatase dephosphorylates PGP to form phosphatidylglycerol (PG). Last, cardiolipin synthase catalyzes the synthesis of cardiolipin by transferring a phosphatidyl group from a second CDP-diacylglycerol to PG. It requires a divalent metal cation cofactor.

## Reactions among these elements
1. Dihydroxyacetone phosphate + NADH => Glycerol 3-phosphate + NAD; enzyme: Glycerol-3-phosphate dehydrogenase [NAD(+)], cytoplasmic (GPD1)
2. Octanoyl-CoA + Glycerol 3-phosphate => Coenzyme A + LysoPA(8:0/0:0); enzyme: Glycerol-3-phosphate acyltransferase (GPAM)

## Proteins
Glycerol-3-phosphate dehydrogenase [NAD(+)], cytoplasmic (GPD1, P21695); 1-Acyl-sn-glycerol-3-phosphate acyltransferase epsilon (AGPAT5, Q9NUQ2); Phosphatidate cytidylyltransferase 2 (CDS2, O95674); CDP-diacylglycerol--glycerol-3-phosphate 3-phosphatidyltransferase, mitochondrial (PGS1, Q32NB8); Phosphatidylglycerophosphatase and protein-tyrosine phosphatase 1 (PTPMT1, Q8WUK0); Cardiolipin synthase (CRLS1, Q9UJA2); Glycerol-3-phosphate acyltransferase

## Genes in the diagram
GPAM

## Metabolites
CDP-DG(i-13:0/a-25:0); Coenzyme A; Cytidine monophosphate; Cytidine triphosphate; Decanoyl-CoA; Dihydroxyacetone phosphate; Glycerol 3-phosphate; Hydrogen Ion; LysoPA(8:0/0:0); NAD; NADH; Octanoyl-CoA; PA(8:0/10:0); PG(16:0/16:0); Phosphate; Pyrophosphate; Water

## References
PMID 16678169, PMID 21173190, PMID 22409430, PMID 16460752, PMID 24549054, PMID 7772607, PMID 14702039, PMID 17974005